One subsystem of 2014_5_15_model (marichards/methanococcus), a genome-scale metabolic model of an organism or community that the file does not name: 7 reactions and 3 genes.
The model file names no subsystems; reactions are grouped by the subsystem or pathway that their identifiers have in BiGG, VMH, KEGG or MetaCyc, so a group may be only a fragment of its pathway.

1. GTP 7,8-8,9-dihydrolase, EC 3.5.4.16
   H2O + GTP → Formamidopyrimidine_nucleoside_triphosphate  (cytosol)
   Genes: mmp0034

2. Formamidopyrimidine nucleoside triphosphate 7,8-8,9-dihydrolase, EC 3.5.4.16
   H2O + Formamidopyrimidine_nucleoside_triphosphate ⇌ H + 2_5-Diaminopyrimidine_nucleoside_triphosphate + Formate  (cytosol)
   Genes: mmp0034

3. GTP 7,8-8,9-dihydrolase, EC 3.5.4.16
   2_5-Diaminopyrimidine_nucleoside_triphosphate ⇌ 2_5-Diamino-6-5'-triphosphoryl-3'_4'-trihydroxy-2'-oxopentyl-_amino-4-oxopyrimidine  (cytosol)
   Genes: mmp0034

4. 2-Amino-4-hydroxy-6-(erythro-1,2,3-trihydroxypropyl), EC 3.5.4.16
   2_5-Diamino-6-5'-triphosphoryl-3'_4'-trihydroxy-2'-oxopentyl-_amino-4-oxopyrimidine → H2O + 7_8-Dihydroneopterin_3'-triphosphate  (cytosol)
   Genes: mmp0034

5. NADH:6,7-dihydropteridine oxidoreductase, EC 1.5.1.34, 1.6.99.7
   H + NADH + Dihydrobiopterin ⇌ NAD + Tetrahydrobiopterin  (cytosol)
   Genes: mmp1553

6. NADPH:6,7-dihydropteridine oxidoreductase, EC 1.5.1.34
   H + NADPH + Dihydrobiopterin ⇌ NADP + Tetrahydrobiopterin  (cytosol)
   Genes: mmp1553

7. chorismate:L-glutamine aminotransferase, EC 2.6.1.85
   L-Glutamine + Chorismate ⇌ L-Glutamate + ADC  (cytosol)
   Genes: mmp1005

Genes: mmp0034, mmp1553, mmp1005

Subsystem: Folate biosynthesis